A KEGG organism pathway
Organism: Saccharolobus islandicus L.D.8.5 (Prokaryotes > Archaea > Thermoproteota > Saccharolobus)
Derived from the reference map by orthology, which does not show that the pathway is active here.
Only part of this genome's gene assignments is listed here.

Reactions:
5-Carboxy-2-pentenoyl-CoA => (3S)-3-Hydroxyadipyl-CoA. 5-Carboxy-2-pentenoyl-CoA + H2O <=> (3S)-3-Hydroxyadipyl-CoA (R06942, EC 4.2.1.17). Catalysed by enoyl-CoA hydratase: LD85_3006.
Phenylacetyl-CoA => Phenylacetic acid. Phenylacetyl-CoA + H2O <=> Phenylacetic acid + CoA (R09840, EC 3.1.2.-). Catalysed by acyl-CoA thioesterase: LD85_3008.
Phenylpyruvate <=> L-Phenylalanine. L-Phenylalanine + 2-Oxoglutarate <=> Phenylpyruvate + L-Glutamate (R00694, EC 2.6.1.1). Catalysed by aspartate aminotransferase: LD85_1437.
2-Phenylacetamide => Phenylacetic acid. 2-Phenylacetamide + H2O <=> Phenylacetic acid + Ammonia (R02540, EC 3.5.1.4). Catalysed by amidase: LD85_0360.
Phenethylamine <=> Phenylacetaldehyde. Phenethylamine + Oxygen + H2O <=> Phenylacetaldehyde + Ammonia + Hydrogen peroxide (R02613, EC 1.4.3.21). Catalysed by primary-amine oxidase: LD85_3011.

Name of this pathway: Phenylalanine metabolism - Saccharolobus islandicus L.D.8.5
KEGG pathway sii00360
Class: Metabolism > Amino acid metabolism
